One subsystem of Lactobacillus diolivorans DSM 14421 (Tjmoutinho/Lactobacillus), a genome-scale metabolic model of Lentilactobacillus diolivorans DSM 14421: 4 reactions and 4 genes.
The model file names no subsystems; reactions are grouped by the subsystem or pathway that their identifiers have in BiGG, VMH, KEGG or MetaCyc, so a group may be only a fragment of its pathway.

reaction | equation | compartment | EC | gene rule | PMID
rxn07875 | H2O + NAD + Geranial <=> NADH + 2 H+ + Geranic acid | cytosol | 1.2.1.-, 1.2.1.86 | 1423739_._3_._peg_._1790 | -
rxn07876 | H2O + NAD + (R)-(+)-Citronellal <=> NADH + 2 H+ + Citronellate | cytosol | 1.2.1.- | 1423739_._3_._peg_._1790 | -
rxn07885 | H2O + NAD + (S)-(-)-Citronellal <=> NADH + 2 H+ + Citronellate | cytosol | 1.2.1.- | 1423739_._3_._peg_._1790 | -
3-hydroxy-5-methylhex-4-enoyl-CoA:NAD+ oxidoreductase | NAD + 3-Hydroxy-5-methylhex-4-enoyl-CoA <=> NADH + H+ + 5-Methyl-3-oxo-4-hexenoyl-CoA | cytosol | 1.1.1.35 | 1423739_._3_._peg_._2611 or 1423739_._3_._peg_._399 or 1423739_._3_._peg_._6 | -

Genes: 1423739_._3_._peg_._1790, 1423739_._3_._peg_._2611, 1423739_._3_._peg_._399, 1423739_._3_._peg_._6

Subsystem: Geraniol degradation